Valine, leucine and isoleucine degradation in Pyrolobus fumarii (strain DSM 11204 / 1A)
Subsystem of Path2Models BMID000000140676, a genome-scale metabolic model of Pyrolobus fumarii (strain DSM 11204 / 1A). It holds 11 reactions and 15 genes.
The model assigns no subsystems; reactions are grouped by the KEGG pathway of their KEGG reaction, so a group may be only a fragment of its pathway. Arrows are two-way because the pipeline did not curate directions.

reaction | equation | compartment | EC | gene rule | PMID
MNXR2982_i: acetyl-CoA:acetoacetyl-CoA C-acetyltransferase (thioester-hydrolysing, carboxymethyl-forming) | H(+) + CoA + (3S)-3-hydroxy-3-methylglutaryl-CoA(5-) ⇌ acetoacetyl-CoA(4-) + H2O + acetyl-CoA(4-) | intracellular | 2.3.3.10, 4.1.3.5 | PYRFU_RS03775 [Pyrfu_0767] | -
MNXR341_i: Acetyl-CoA:acetyl-CoA C-acetyltransferase | CoA + acetoacetyl-CoA(4-) ⇌ 2 acetyl-CoA(4-) | intracellular | 2.3.1.16, 2.3.1.9 | PYRFU_RS03770 [Pyrfu_0766] or PYRFU_RS06655 [Pyrfu_1356] | -
MNXR60456_i: enzyme N6-(dihydrolipoyl)lysine:NAD+ oxidoreductase | H(+) + NADH(2-) + Enzyme N6-(lipoyl)lysine ⇌ dihydrolipoylprotein + NAD(+) | intracellular | 1.8.1.4 | PYRFU_RS05690 [Pyrfu_1144] or PYRFU_RS06225 [Pyrfu_1271] or PYRFU_RS06230 [Pyrfu_1272] or PYRFU_RS06235 [Pyrfu_1273] or PYRFU_RS06240 [Pyrfu_1274] or porB [Pyrfu_0708] or PYRFU_RS03495 [Pyrfu_0709] or PYRFU_RS03500 [Pyrfu_0710] or PYRFU_RS03505 [Pyrfu_0711] | -
MNXR59455_i: (S)-2-methylbutanoyl-CoA:enzyme N6-(dihydrolipoyl)lysine S-(2-methylbutanoyl)transferase | dihydrolipoylprotein + 2-methylbutanoyl-CoA ⇌ CoA + [Dihydrolipoyllysine-residue (2-methylpropanoyl)transferase] S-(2-methylbutanoyl)dihydrolipoyllysine | intracellular | 2.3.1.168 | PYRFU_RS05690 [Pyrfu_1144] | -
MNXR60448_i: R07604 | H(+) + [Dihydrolipoyllysine-residue (2-methylpropanoyl)transferase] S-(2-methylbutanoyl)dihydrolipoyllysine + Thiamine diphosphate ⇌ 2-Methyl-1-hydroxybutyl-TPP + Enzyme N6-(lipoyl)lysine | intracellular | 1.2.4.4 | PYRFU_RS05690 [Pyrfu_1144] | -
MNXR60447_i: R07603 | 2 H(+) + (S)-3-methyl-2-oxovalerate + Thiamine diphosphate ⇌ CO(2) + 2-Methyl-1-hydroxybutyl-TPP | intracellular | 1.2.4.4 | PYRFU_RS05690 [Pyrfu_1144] | -
MNXR57134_i: 3-methyl-2-oxobutanoate:ferredoxin oxidoreductase (decarboxylating;CoA-2-methylpropanoylating) | H(+) + CO(2) + reduced ferredoxin + isobutyryl-CoA ⇌ CoA + oxidized ferredoxin + 3-methyl-2-oxobutanoate | intracellular | 1.2.7.7 | MetaCyc_GHUY_740_MONOMER or MetaCyc_GHUY_1312_MONOMER | -
MNXR32586_i: L-Valine:2-oxoglutarate aminotransferase | 3-methyl-2-oxobutanoate + L-glutamate ⇌ L-valine zwitterion + 2-oxoglutarate | intracellular | 2.6.1.42, 2.6.1.6 | - | -
MNXR31743_i: L-Isoleucine:2-oxoglutarate aminotransferase | 2-oxoglutarate + L-isoleucine zwitterion ⇌ (S)-3-methyl-2-oxovalerate + L-glutamate | intracellular | 2.6.1.42, 2.6.1.67 | - | -
MNXR31792_i: L-Leucine:2-oxoglutarate aminotransferase | 4-methyl-2-oxopentanoate + L-glutamate ⇌ L-leucine zwitterion + 2-oxoglutarate | intracellular | 2.6.1.42, 2.6.1.6, 2.6.1.67 | - | -
MNXR2960_i: 3-Hydroxy-2-methylpropanoate:NAD+ oxidoreductase | 3-hydroxy-2-isobutyrate + NAD(+) ⇌ H(+) + NADH(2-) + (S)-methylmalonate semialdehyde | intracellular | 1.1.1.31, 1.1.1.35 | PYRFU_RS07215 [Pyrfu_1467] | -

Genes: PYRFU_RS05690, PYRFU_RS06225, PYRFU_RS06230, PYRFU_RS06235, PYRFU_RS06240, porB, PYRFU_RS03495, PYRFU_RS03500, PYRFU_RS03505, PYRFU_RS03770, PYRFU_RS06655, PYRFU_RS03775, PYRFU_RS07215, MetaCyc_GHUY_740_MONOMER, MetaCyc_GHUY_1312_MONOMER